One subsystem of AGORA2 Helicobacter pylori F16, a genome-scale metabolic model of Helicobacter pylori F16, version 2.01: 9 reactions and 12 genes.
Reactions are grouped by the subsystem they have in other AGORA2 strains.

reaction | equation | compartment | EC | gene rule | PMID
Mannose-1-Phosphate Guanylyltransferase (GDP) | GDP + H+ + D-Mannose 1-phosphate -> GDP-alpha-D-mannose(2-) + phosphate | cytoplasm | 2.7.7.22 | HPF16_RS06570 or HPF16_RS06570 | -
GDP-D-Mannose Dehydratase | GDP-alpha-D-mannose(2-) -> GDP-4-dehydro-6-deoxy-alpha-D-mannose(2-) + H2O | cytoplasm | 4.2.1.47 | HPF16_RS06565 or WP_000659852.1 | -
GDP-L-Fucose Synthase | GDP-4-dehydro-6-deoxy-alpha-D-mannose(2-) + H+ + NADPH -> GDP-L-fucose(2-) + NADP+ | cytoplasm | 1.1.1.271 | HPF16_RS06560 | -
Phosphomannomutase | D-Mannose 1-phosphate <-> D-Mannose 6-phosphate | cytoplasm | 5.4.2.8 | HPF16_RS06220 | -
Mannose-6-Phosphate Isomerase | D-Mannose 6-phosphate <-> D-Fructose 6-phosphate | cytoplasm | 5.3.1.8 | HPF16_RS06570 | -
salicylaldehyde:NAD+ oxidoreductase | H2O + NAD+ + Salicylaldehyde <-> 2 H+ + NADH + Salicylic acid, o-Hydroxybenzoic acid | cytoplasm | - | HPF16_RS05755 or WP_000860936.1 | -
xylose isomerase | D-glucose <-> D-Fructose | cytoplasm | 5.3.1.5 | WP_000957597.1 or HPF16_RS05640 | -
Ketohexokinase | ATP + D-Fructose -> ADP + D-Fructose 1-phosphate + H+ | cytoplasm | 2.7.1.3 | WP_041200670.1 or WP_025444603.1 | -
D-Fructose 1-Phosphate D-Glyceraldehyde-3-Phosphate-Lyase | D-Fructose 1-phosphate <-> Dihydroxyacetone phosphate + D-Glyceraldehyde | cytoplasm | 4.1.2.13 | HPF16_RS00960 | -

Genes: HPF16_RS00960, HPF16_RS06560, HPF16_RS06565, WP_000659852.1, WP_041200670.1, WP_025444603.1, HPF16_RS06570, HPF16_RS06220, HPF16_RS05755, WP_000860936.1, WP_000957597.1, HPF16_RS05640

Subsystem: Fructose and mannose metabolism